# Cardiolipin Biosynthesis CL(i-12:0/a-15:0/i-20:0/i-14:0)[rac] (SMP0416385)

Organism: Mus musculus
Category: Metabolite Pathway / Metabolic

## Reactions among these elements
1. Dihydroxyacetone phosphate + NADH => Glycerol 3-phosphate + NAD; enzyme: Glycerol-3-phosphate dehydrogenase [NAD(+)], cytoplasmic (Gpd1)
2. Isododecanoyl-CoA + Glycerol 3-phosphate => Coenzyme A + LysoPA(i-12:0/0:0); enzyme: Glycerol-3-phosphate acyltransferase
3. LysoPA(i-12:0/0:0) + Anteisopentadecanoyl-CoA => PA(i-12:0/a-15:0) + Coenzyme A; enzyme: 1-Acyl-sn-glycerol-3-phosphate acyltransferase epsilon
4. Cytidine triphosphate + PA(i-12:0/a-15:0) => Pyrophosphate + CDP-DG(i-12:0/a-15:0); enzyme: Phosphatidate cytidylyltransferase 2
5. CDP-DG(i-12:0/a-15:0) + Glycerol 3-phosphate => PGP(i-12:0/a-15:0) + Cytidine monophosphate; enzyme: CDP-diacylglycerol--glycerol-3-phosphate 3-phosphatidyltransferase, mitochondrial

## Proteins
Glycerol-3-phosphate dehydrogenase [NAD(+)], cytoplasmic (Gpd1, P13707); Glycerol-3-phosphate dehydrogenase [NAD(+)], cytoplasmic (Gpd1, Q5DTS5); 1-Acyl-sn-glycerol-3-phosphate acyltransferase epsilon (Agpat5, Q9D1E8); 1-acyl-sn-glycerol-3-phosphate acyltransferase epsilon (Agpat5, Q8CGN6); Phosphatidate cytidylyltransferase 2 (Cds2, Q99L43); Phosphatidate cytidylyltransferase 2 (Cds2, Q6NSU1); CDP-diacylglycerol--glycerol-3-phosphate 3-phosphatidyltransferase, mitochondrial (Pgs1, Q8BHF7); CDP-diacylglycerol--glycerol-3-phosphate 3-phosphatidyltransferase, mitochondrial (Pgs1, Q8R4R7); Phosphatidylglycerophosphatase and protein-tyrosine phosphatase 1 (Ptpmt1, Q66GT5); Phosphatidylglycerophosphatase and protein-tyrosine phosphatase 1 (Ptpmt1, Q9D622); Glycerol-3-phosphate acyltransferase; Cardiolipin synthase

## Genes in the diagram
Gpam, Crls1

## Metabolites
Anteisopentadecanoyl-CoA; CDP-DG(i-12:0/a-15:0); CDP-DG(i-20:0/i-14:0); Coenzyme A; Cytidine monophosphate; Cytidine triphosphate; Dihydroxyacetone phosphate; Glycerol 3-phosphate; Hydrogen Ion; Isododecanoyl-CoA; LysoPA(i-12:0/0:0); NAD; NADH; PA(i-12:0/a-15:0); PG(16:0/16:0); PGP(i-12:0/a-15:0); Phosphate; Pyrophosphate; Water

## Description
Cardiolipin (CL) is an important component of the inner mitochondrial membrane where it constitutes about 20% of the total lipid composition. It is essential for the optimal function of numerous enzymes that are involved in mitochondrial energy metabolism (Wikipedia). Cardiolipin biosynthesis occurs mainly in the mitochondria, but there also exists an alternative synthesis route for CDP-diacylglycerol that takes place in the endoplasmic reticulum. This second route may supplement this pathway. All membrane-localized enzymes are coloured dark green in the image. First, dihydroxyacetone phosphate (or glycerone phosphate) from glycolysis is used by the cytosolic enzyme glycerol-3-phosphate dehydrogenase [NAD(+)] to synthesize sn-glycerol 3-phosphate. Second, the mitochondrial outer membrane enzyme glycerol-3-phosphate acyltransferase esterifies an acyl-group to the sn-1 position of sn-glycerol 3-phosphate to form 1-acyl-sn-glycerol 3-phosphate (lysophosphatidic acid or LPA). Third, the enzyme 1-acyl-sn-glycerol-3-phosphate acyltransferase converts LPA into phosphatidic acid (PA or 1,2-diacyl-sn-glycerol 3-phosphate) by esterifying an acyl-group to the sn-2 position of the glycerol backbone. PA is then transferred to the inner mitochondrial membrane to continue cardiolipin synthesis. Fourth, magnesium-dependent phosphatidate cytidylyltransferase catalyzes the conversion of PA into CDP-diacylglycerol. Fifth, CDP-diacylglycerol--glycerol-3-phosphate 3-phosphatidyltransferase synthesizes phosphatidylglycerophosphate (PGP). Sixth, phosphatidylglycerophosphatase and protein-tyrosine phosphatase dephosphorylates PGP to form phosphatidylglycerol (PG). Last, cardiolipin synthase catalyzes the synthesis of cardiolipin by transferring a phosphatidyl group from a second CDP-diacylglycerol to PG. It requires a divalent metal cation cofactor.

## References
PMID 3027100, PMID 3755721, PMID 3015943, PMID 1721057, PMID 16682971, PMID 16141072